Phenylalanine, tyrosine and tryptophan biosynthesis in Gardnerella vaginalis 6420B
Subsystem of 698954.3 (emmamglass/bacterialvaginosis_interactions), a genome-scale metabolic model of Gardnerella vaginalis 6420B. It holds 16 reactions and 14 genes.
The model file names no subsystems; reactions are grouped by the subsystem or pathway that their identifiers have in BiGG, VMH, KEGG or MetaCyc, so a group may be only a fragment of its pathway.
Gene identifiers with a prefix, such as ptp:RCA23_c30470, appear to be sequence matches in KEGG and can belong to other species.

- Shikimate + NADP <-> 3-Dehydroshikimate + NADPH + H+ in the cytosol. Shikimate 5-Dehydrogenase (EC 1.1.1.25, 1.1.1.282), encoded by ptp:RCA23_c30470 or gva:HMPREF0424_0911.
- 5-Dehydroquinate <-> H2O + 3-Dehydroshikimate in the cytosol. 3-DEHYDROQUINATE-DEHYDRATASE-RXN (EC 4.2.1.10), encoded by gva:HMPREF0424_0381.
- Pretyrosine + H+ -> L-Phenylalanine + H2O + CO2 in the cytosol. L-Arogenate hydro-lyase (decarboxylating) (EC 4.2.1.51, 4.2.1.91), encoded by vfi:VF_1270 or bbay:A4V04_08065 or gva:HMPREF0424_0482.
- ATP + Shikimate <-> 3-phosphoshikimate + ADP + H+ in the cytosol. ATP:shikimate 3-phosphotransferase (EC 2.7.1.71), encoded by gva:HMPREF0424_0380.
- Phosphoenolpyruvate + 3-phosphoshikimate -> 5-O--1-Carboxyvinyl-3-phosphoshikimate + Phosphate in the cytosol. 3-Phosphoshikimate 1-Carboxyvinyltransferase (EC 2.5.1.19), encoded by gva:HMPREF0424_0622.
- 5-O--1-Carboxyvinyl-3-phosphoshikimate -> Chorismate + Phosphate in the cytosol. Chorismate Synthase (EC 4.2.3.5), encoded by gva:HMPREF0424_0379.
- Chorismate -> Prephenate in the cytosol. Chorismate Mutase (EC 5.4.99.5), encoded by gva:HMPREF0424_0113 or gva:HMPREF0424_0482.
- Prephenate + NAD -> NADH + CO2 + p-hydroxyphenylpyruvate in the cytosol. Prephenate Dehydrogenase (EC 1.3.1.12), encoded by gva:HMPREF0424_0483.
- H+ + Prephenate -> H2O + CO2 + Phenylpyruvate in the cytosol. Prephenate Dehydratase (EC 4.2.1.51, 4.2.1.91), encoded by vfi:VF_1270 or bbay:A4V04_08065 or gva:HMPREF0424_0482.
- H2O + Phosphoenolpyruvate + D-Erythrose4-phosphate -> Phosphate + DAHP in the cytosol. Dahpsyn-Rxn.N (EC 2.5.1.54, 4.1.2.15), encoded by gva:HMPREF0424_0218.
- DAHP -> Phosphate + 5-Dehydroquinate in the cytosol. 3-Dehydroquinate-Synthase-Rxn.D (EC 4.2.3.4), encoded by gva:HMPREF0424_0380.
- Anthranilate + PRPP -> N-5-phosphoribosyl-anthranilate + PPi + H+ in the cytosol. ANPRT (EC 2.4.2.18), encoded by daa:AKL17_1428.
- N-5-phosphoribosyl-anthranilate <-> 1-(2-carboxyphenylamino)-1-deoxyribulose 5-phosphate in the cytosol. N-(5-Phospho-beta-D-ribosyl)anthranilate ketol-isomerase (EC 5.3.1.24), no gene assigned.
- 1-(2-carboxyphenylamino)-1-deoxyribulose 5-phosphate + H+ -> H2O + CO2 + Indoleglycerol phosphate in the cytosol. 1-(2-Carboxyphenylamino)-1-Deoxy-D-Ribulose-5-Phosphate Carboxy-Lyase(Cyclizing) (EC 4.1.1.48), no gene assigned.
- Indoleglycerol phosphate <-> indol + Glyceraldehyde3-phosphate in the cytosol. (1S,2R)-1-C-(Indol-3-Yl)Glycerol 3-Phosphate D-Glyceraldehyde-3-Phosphate-Lyase (EC 4.1.2.8, 4.2.1.20), encoded by gva:HMPREF0424_1349.
- L-Serine + indol -> L-Tryptophan + H2O in the cytosol. L-Serine hydro-lyase (adding indoleglycerol-phosphate) (EC 4.2.1.122, 4.2.1.20), encoded by gva:HMPREF0424_1349.

Genes: gva:HMPREF0424_0483, ptp:RCA23_c30470, gva:HMPREF0424_0911, vfi:VF_1270, bbay:A4V04_08065, gva:HMPREF0424_0482, gva:HMPREF0424_0381, gva:HMPREF0424_0380, gva:HMPREF0424_0218, gva:HMPREF0424_0622, gva:HMPREF0424_0379, gva:HMPREF0424_1349, daa:AKL17_1428, gva:HMPREF0424_0113